One subsystem of AGORA2 Escherichia coli KTE69, a genome-scale metabolic model of Escherichia coli KTE69, version 2.01: 11 reactions and 21 genes.

reaction | equation | compartment | EC | gene rule | PMID
3, 4-Dihydroxyphenylethyleneglycol:NAD+ Oxidoreductase | 3,4-Dihydroxymandelaldehyde + proton + Nicotinamide adenine dinucleotide - reduced ⇌ 3,4-Dihydroxyphenylethyleneglycol + Nicotinamide adenine dinucleotide | cytosol | 1.1.1.1 | A1UA_RS14755 or A1UA_RS02675 or WP_000135343.1 or A1UA_RS13510 or WP_001058802.1 or A1UA_RS04230 or A1UA_RS00435 | -
Gentisate:oxygen 1,2-oxidoreductase (decyclizing) | 2,5-dihydroxybenzoate + O2 ⇌ proton + Maleylpyruvate | cytosol | - | A1UA_RS11810 or WP_000131696.1 | -
3-Maleylpyruvate cis-trans-isomerase | Maleylpyruvate ⇌ 3-Fumarylpyruvate | cytosol | - | WP_000861334.1 | -
Arogenate dehydrogenase (NAD+) | L-Arogenate + Nicotinamide adenine dinucleotide ⇌ Carbon dioxide + Nicotinamide adenine dinucleotide - reduced + L-tyrosine | cytosol | 1.3.1.43 | 1182676.3.3231_10_23.peg | -
2-iminoacetate synthase | S-Adenosyl-L-methionine + Nicotinamide adenine dinucleotide phosphate - reduced + L-tyrosine ⇌ 5-Deoxyadenosine + proton + Iminoglycine + L-methionine + Nicotinamide adenine dinucleotide phosphate + p-Cresol | cytosol | - | 1182676.3.4841.peg | -
Tyrosine Transaminase | 2-Oxoglutarate + L-tyrosine ⇌ 3-(4-hydroxyphenyl)pyruvate + L-glutamate | cytosol | 2.6.1.1, 2.6.1.5, 2.6.1.57, 2.6.1.9 | 1182676.3.111_20.peg or 1182676.3.2166_21.peg or 1182676.3.2691_21.peg or 1182676.3.3280_21.peg or 1182676.3.4919_16.peg | -
4-Hydroxyphenylpyruvate:Oxygen Oxidoreductase | 3-(4-hydroxyphenyl)pyruvate + O2 → Carbon dioxide + homogentisate | cytosol | 1.13.11.27 | A1UA_RS00725 or A1UA_RS00725 | -
4-Hydroxyphenylpyruvate:oxygen oxidoreductase (decarboxylating) | 2 3-(4-hydroxyphenyl)pyruvate + O2 → 2 4-hydroxyphenylacetate + 2 Carbon dioxide | cytosol | - | WP_000815366.1 | -
prephenate dehydrogenase | Nicotinamide adenine dinucleotide + Prephenate → 3-(4-hydroxyphenyl)pyruvate + Carbon dioxide + Nicotinamide adenine dinucleotide - reduced | cytosol | 1.3.1.12 | 1182676.3.3231_10_23.peg | -
PrephenateNADP+ oxidoreductase(decarboxylating) | Nicotinamide adenine dinucleotide phosphate + Prephenate → 3-(4-hydroxyphenyl)pyruvate + Carbon dioxide + Nicotinamide adenine dinucleotide phosphate - reduced | cytosol | 1.3.1.13 | A1UA_RS09565 | -
ATP:[protein]-L-tyrosine O-phosphotransferase (receptor-type) | ATP + proton + Protein tyrosine ⇌ Protein Tyrosine Phosphate + ADP | cytosol | - | WP_001222705.1 | -

Genes: 1182676.3.4841.peg, A1UA_RS14755, A1UA_RS02675, WP_000135343.1, A1UA_RS13510, WP_001058802.1, A1UA_RS04230, A1UA_RS00435, A1UA_RS00725, WP_000815366.1, A1UA_RS11810, WP_000131696.1, 1182676.3.3231_10_23.peg, WP_000861334.1, A1UA_RS09565, WP_001222705.1, 1182676.3.111_20.peg, 1182676.3.2166_21.peg, 1182676.3.2691_21.peg, 1182676.3.3280_21.peg, 1182676.3.4919_16.peg

Subsystem: Tyrosine metabolism